One subsystem of AGORA2 Escherichia coli P0304816 6, a genome-scale metabolic model of Escherichia coli P0304816 6, version 2.01: 1145 reactions (part 2 of 5).

214. beta-glucuronidase reaction product export AM1c (cyclosporine), periplasmatic
   AM1c (cyclosporine) [cytosol] => AM1c (cyclosporine) [periplasm]

215. AM1c (cyclosporine) diffusion extracellular to periplasm
   AM1c (cyclosporine) [extracellular space] <=> AM1c (cyclosporine) [periplasm]

216. AM1c-glucuronide (cyclosporine) diffusion extracellular to periplasm
   AM1c-glucuronide (cyclosporine) [extracellular space] <=> AM1c-glucuronide (cyclosporine) [periplasm]

217. Glucuronate transport in via proton symport AM1c-glucuronide (cyclosporine), periplasmatic
   AM1c-glucuronide (cyclosporine) [periplasm] + H+ [periplasm] => AM1c-glucuronide (cyclosporine) [cytosol] + H+ [cytosol]

218. N-(4-Hydroxyphenyl)Propanamide Glucuronide (AM5 Glucuronide) diffusion extracellular to periplasm
   N-(4-Hydroxyphenyl)Propanamide Glucuronide (AM5 Glucuronide) [extracellular space] <=> N-(4-Hydroxyphenyl)Propanamide Glucuronide (AM5 Glucuronide) [periplasm]

219. Glucuronate transport in via proton symport N-(4-Hydroxyphenyl)Propanamide Glucuronide (AM5 Glucuronide), periplasmatic
   N-(4-Hydroxyphenyl)Propanamide Glucuronide (AM5 Glucuronide) [periplasm] + H+ [periplasm] => N-(4-Hydroxyphenyl)Propanamide Glucuronide (AM5 Glucuronide) [cytosol] + H+ [cytosol]

220. beta-glucuronidase reaction product export N-(4-Hydroxyphenyl)Propanamide (AM5), periplasmatic
   N-(4-Hydroxyphenyl)Propanamide (AM5) [cytosol] => N-(4-Hydroxyphenyl)Propanamide (AM5) [periplasm]

221. N-(4-Hydroxyphenyl)Propanamide (AM5) diffusion extracellular to periplasm
   N-(4-Hydroxyphenyl)Propanamide (AM5) [extracellular space] <=> N-(4-Hydroxyphenyl)Propanamide (AM5) [periplasm]

222. Desmethylnoralfentanil Glucuronide (AM6 Glucuronide) diffusion extracellular to periplasm
   Desmethylnoralfentanil Glucuronide (AM6 Glucuronide) [extracellular space] <=> Desmethylnoralfentanil Glucuronide (AM6 Glucuronide) [periplasm]

223. Glucuronate transport in via proton symport Desmethylnoralfentanil Glucuronide (AM6 Glucuronide), periplasmatic
   Desmethylnoralfentanil Glucuronide (AM6 Glucuronide) [periplasm] + H+ [periplasm] => Desmethylnoralfentanil Glucuronide (AM6 Glucuronide) [cytosol] + H+ [cytosol]

224. beta-glucuronidase reaction product export Desmethylnoralfentanil (AM6), periplasmatic
   Desmethylnoralfentanil (AM6) [cytosol] => Desmethylnoralfentanil (AM6) [periplasm]

225. Desmethylnoralfentanil (AM6) diffusion extracellular to periplasm
   Desmethylnoralfentanil (AM6) [extracellular space] <=> Desmethylnoralfentanil (AM6) [periplasm]

226. Carboxylamiodarone Glucuronide (M19) diffusion extracellular to periplasm
   Carboxylamiodarone Glucuronide (M19) [extracellular space] <=> Carboxylamiodarone Glucuronide (M19) [periplasm]

227. Glucuronate transport in via proton symport Carboxylamiodarone Glucuronide (M19), periplasmatic
   Carboxylamiodarone Glucuronide (M19) [periplasm] + H+ [periplasm] => Carboxylamiodarone Glucuronide (M19) [cytosol] + H+ [cytosol]

228. beta-glucuronidase reaction product export Carboxylamiodarone (M12), periplasmatic
   Carboxylamiodarone (M12) [cytosol] => Carboxylamiodarone (M12) [periplasm]

229. Carboxylamiodarone (M12) diffusion extracellular to periplasm
   Carboxylamiodarone (M12) [extracellular space] <=> Carboxylamiodarone (M12) [periplasm]

230. Amiodarone Glucuronide (M16) diffusion extracellular to periplasm
   Amiodarone Glucuronide (M16) [extracellular space] <=> Amiodarone Glucuronide (M16) [periplasm]

231. Glucuronate transport in via proton symport Amiodarone Glucuronide (M16), periplasmatic
   Amiodarone Glucuronide (M16) [periplasm] + H+ [periplasm] => Amiodarone Glucuronide (M16) [cytosol] + H+ [cytosol]

232. beta-glucuronidase reaction product export Amiodarone, periplasmatic
   Amiodarone [cytosol] => Amiodarone [periplasm]

233. Amiodarone diffusion extracellular to periplasm
   Amiodarone [extracellular space] <=> Amiodarone [periplasm]

234. Amantadine M6 Glucuronide diffusion extracellular to periplasm
   Amantadine M6 Glucuronide [extracellular space] <=> Amantadine M6 Glucuronide [periplasm]

235. Glucuronate transport in via proton symport Amantadine M6 Glucuronide, periplasmatic
   Amantadine M6 Glucuronide [periplasm] + H+ [periplasm] => Amantadine M6 Glucuronide [cytosol] + H+ [cytosol]

236. beta-glucuronidase reaction product export Oxidation Product Of M3 M6, periplasmatic
   Oxidation Product Of M3 M6 [cytosol] => Oxidation Product Of M3 M6 [periplasm]

237. Oxidation Product Of M3 M6 diffusion extracellular to periplasm
   Oxidation Product Of M3 M6 [extracellular space] <=> Oxidation Product Of M3 M6 [periplasm]

238. 4-Aminobenzoylglycine Glucuronide diffusion extracellular to periplasm
   4-Aminobenzoylglycine Glucuronide [extracellular space] <=> 4-Aminobenzoylglycine Glucuronide [periplasm]

239. Glucuronate transport in via proton symport 4-Aminobenzoylglycine Glucuronide, periplasmatic
   4-Aminobenzoylglycine Glucuronide [periplasm] + H+ [periplasm] => 4-Aminobenzoylglycine Glucuronide [cytosol] + H+ [cytosol]

240. beta-glucuronidase reaction product export 4-Aminobenzoylglycine, periplasmatic
   4-Aminobenzoylglycine [cytosol] => 4-Aminobenzoylglycine [periplasm]

241. 4-Aminobenzoylglycine diffusion extracellular to periplasm
   4-Aminobenzoylglycine [extracellular space] <=> 4-Aminobenzoylglycine [periplasm]

242. 7-Amino Nitrozepam diffusion extracellular to periplasm
   7-Amino Nitrozepam [extracellular space] <=> 7-Amino Nitrozepam [periplasm]

243. L-arabinose diffusion extracellular to periplasm
   L-arabinose [extracellular space] <=> L-arabinose [periplasm]

244. L-arabinose transport via ABC system, periplasmatic, EC 3.6.3.17
   L-arabinose [periplasm] + ATP [cytosol] + H2O [cytosol] => ADP [cytosol] + L-arabinose [cytosol] + H+ [cytosol] + phosphate [cytosol]

245. Arbutin diffusion extracellular to periplasm
   Arbutin [extracellular space] <=> Arbutin [periplasm]

246. arbutin transport via PEP:Pyr PTS, periplasmatic
   Arbutin [periplasm] + Phosphoenolpyruvate [cytosol] => Arbutin 6-phosphate [cytosol] + Pyruvate [cytosol]

247. L-arginine diffusion extracellular to periplasm
   L-arginine [extracellular space] <=> L-arginine [periplasm]

248. Y+Lat2 Utilized Transport, periplasmatic
   L-arginine [periplasm] + Ornithine [cytosol] <=> L-arginine [cytosol] + Ornithine [periplasm]

249. ornithine transport via ABC system, periplasmatic, EC 3.6.3.21
   ATP [cytosol] + H2O [cytosol] + Ornithine [periplasm] => ADP [cytosol] + H+ [cytosol] + Ornithine [cytosol] + phosphate [cytosol]

250. putrescine/ornithine antiporter, periplasmatic
   Ornithine [cytosol] + Putrescine [periplasm] <=> Ornithine [periplasm] + Putrescine [cytosol]

251. Ornithine diffusion extracellular to periplasm
   Ornithine [extracellular space] <=> Ornithine [periplasm]

252. putrescine excretion (cytosol to extracellular), periplasmatic
   Putrescine [cytosol] => Putrescine [periplasm]

253. Putrescine-ABC transport, periplasmatic, EC 3.6.3.31
   ATP [cytosol] + H2O [cytosol] + Putrescine [periplasm] => ADP [cytosol] + H+ [cytosol] + phosphate [cytosol] + Putrescine [cytosol]

254. putrescine transport in via proton symport, periplasmatic
   H+ [periplasm] + Putrescine [periplasm] => H+ [cytosol] + Putrescine [cytosol]

255. Putrescine diffusion extracellular to periplasm
   Putrescine [extracellular space] <=> Putrescine [periplasm]

256. L-asparagine diffusion extracellular to periplasm
   L-asparagine [extracellular space] <=> L-asparagine [periplasm]

257. L-asparagine reversible transport via proton symport, periplasmatic
   L-asparagine [periplasm] + H+ [periplasm] <=> L-asparagine [cytosol] + H+ [cytosol]

258. arsenite diffusion extracellular to periplasm
   arsenite [extracellular space] <=> arsenite [periplasm]

259. arsenite transport via diffusion, periplasmatic
   arsenite [periplasm] <=> arsenite [cytosol]

260. arsenate diffusion extracellular to periplasm
   arsenate [extracellular space] <=> arsenate [periplasm]

261. Arsenate transport via permease, periplasmatic
   arsenate [periplasm] <=> arsenate [cytosol]

262. L-aspartate diffusion extracellular to periplasm
   L-aspartate [extracellular space] <=> L-aspartate [periplasm]

263. L-aspartate transport via ABC system, periplasmatic, EC 3.6.3.21
   L-aspartate [periplasm] + ATP [cytosol] + H2O [cytosol] => ADP [cytosol] + L-aspartate [cytosol] + H+ [cytosol] + phosphate [cytosol]

264. Aspartate transport via proton symport (2 H) irreversible, periplasmatic
   L-aspartate [periplasm] + 2 H+ [periplasm] => L-aspartate [cytosol] + 2 H+ [cytosol]

265. L-asparate transport via proton symport (3 H), periplasmatic
   L-aspartate [periplasm] + 3 H+ [periplasm] => L-aspartate [cytosol] + 3 H+ [cytosol]

266. beta-glucuronidase reaction product export atorvastatin-acid, periplasmatic
   atorvastatin-acid [cytosol] => atorvastatin-acid [periplasm]

267. atorvastatin-acid diffusion extracellular to periplasm
   atorvastatin-acid [extracellular space] <=> atorvastatin-acid [periplasm]

268. atorvastatin-acyl-glucuronide / G2 diffusion extracellular to periplasm
   atorvastatin-acyl-glucuronide / G2 [extracellular space] <=> atorvastatin-acyl-glucuronide / G2 [periplasm]

269. Glucuronate transport in via proton symport atorvastatin-acyl-glucuronide / G2, periplasmatic
   atorvastatin-acyl-glucuronide / G2 [periplasm] + H+ [periplasm] => atorvastatin-acyl-glucuronide / G2 [cytosol] + H+ [cytosol]

270. atorvastatin-ether-glucuronide -G1 diffusion extracellular to periplasm
   atorvastatin-ether-glucuronide -G1 [extracellular space] <=> atorvastatin-ether-glucuronide -G1 [periplasm]

271. Glucuronate transport in via proton symport atorvastatin-ether-glucuronide -G1, periplasmatic
   atorvastatin-ether-glucuronide -G1 [periplasm] + H+ [periplasm] => atorvastatin-ether-glucuronide -G1 [cytosol] + H+ [cytosol]

272. atorvastatin-lactone-ether-glucuronide / G3 diffusion extracellular to periplasm
   atorvastatin-lactone-ether-glucuronide / G3 [extracellular space] <=> atorvastatin-lactone-ether-glucuronide / G3 [periplasm]

273. Glucuronate transport in via proton symport atorvastatin-lactone-ether-glucuronide / G3, periplasmatic
   atorvastatin-lactone-ether-glucuronide / G3 [periplasm] + H+ [periplasm] => atorvastatin-lactone-ether-glucuronide / G3 [cytosol] + H+ [cytosol]

274. beta-glucuronidase reaction product export atorvastatin-lactone, periplasmatic
   atorvastatin-lactone [cytosol] => atorvastatin-lactone [periplasm]

275. atorvastatin-lactone diffusion extracellular to periplasm
   atorvastatin-lactone [extracellular space] <=> atorvastatin-lactone [periplasm]

276. Bis-(P-Hydroxy-Phenyl)-Pyridyl-2-Methane Glucuronide diffusion extracellular to periplasm
   Bis-(P-Hydroxy-Phenyl)-Pyridyl-2-Methane Glucuronide [extracellular space] <=> Bis-(P-Hydroxy-Phenyl)-Pyridyl-2-Methane Glucuronide [periplasm]

277. Glucuronate transport in via proton symport Bis-(P-Hydroxy-Phenyl)-Pyridyl-2-Methane Glucuronide, periplasmatic
   Bis-(P-Hydroxy-Phenyl)-Pyridyl-2-Methane Glucuronide [periplasm] + H+ [periplasm] => Bis-(P-Hydroxy-Phenyl)-Pyridyl-2-Methane Glucuronide [cytosol] + H+ [cytosol]

278. beta-glucuronidase reaction product export (Bis-(P-Hydroxyphenyl)-Pyridyl-2-Methane, periplasmatic
   (Bis-(P-Hydroxyphenyl)-Pyridyl-2-Methane [cytosol] => (Bis-(P-Hydroxyphenyl)-Pyridyl-2-Methane [periplasm]

279. (Bis-(P-Hydroxyphenyl)-Pyridyl-2-Methane diffusion extracellular to periplasm
   (Bis-(P-Hydroxyphenyl)-Pyridyl-2-Methane [extracellular space] <=> (Bis-(P-Hydroxyphenyl)-Pyridyl-2-Methane [periplasm]

280. beta-glucuronidase reaction product export BILR 355, periplasmatic
   BILR 355 [cytosol] => BILR 355 [periplasm]

281. BILR 355 diffusion extracellular to periplasm
   BILR 355 [extracellular space] <=> BILR 355 [periplasm]

282. BILR M10 diffusion extracellular to periplasm
   BILR M10 [extracellular space] <=> BILR M10 [periplasm]

283. Glucuronate transport in via proton symport BILR M10, periplasmatic
   BILR M10 [periplasm] + H+ [periplasm] => BILR M10 [cytosol] + H+ [cytosol]

284. BILR M12 diffusion extracellular to periplasm
   BILR M12 [extracellular space] <=> BILR M12 [periplasm]

285. Glucuronate transport in via proton symport BILR M12, periplasmatic
   BILR M12 [periplasm] + H+ [periplasm] => BILR M12 [cytosol] + H+ [cytosol]

286. beta-glucuronidase reaction product export BILR M14, periplasmatic
   BILR M14 [cytosol] => BILR M14 [periplasm]

287. BILR M14 diffusion extracellular to periplasm
   BILR M14 [extracellular space] <=> BILR M14 [periplasm]

288. BILR M15 diffusion extracellular to periplasm
   BILR M15 [extracellular space] <=> BILR M15 [periplasm]

289. Glucuronate transport in via proton symport BILR M15, periplasmatic
   BILR M15 [periplasm] + H+ [periplasm] => BILR M15 [cytosol] + H+ [cytosol]

290. BILR M16 diffusion extracellular to periplasm
   BILR M16 [extracellular space] <=> BILR M16 [periplasm]

291. Glucuronate transport in via proton symport BILR M16, periplasmatic
   BILR M16 [periplasm] + H+ [periplasm] => BILR M16 [cytosol] + H+ [cytosol]

292. beta-glucuronidase reaction product export BILR M7, periplasmatic
   BILR M7 [cytosol] => BILR M7 [periplasm]

293. BILR M7 diffusion extracellular to periplasm
   BILR M7 [extracellular space] <=> BILR M7 [periplasm]

294. Bosentan Glucuronide diffusion extracellular to periplasm
   Bosentan Glucuronide [extracellular space] <=> Bosentan Glucuronide [periplasm]

295. Glucuronate transport in via proton symport Bosentan Glucuronide, periplasmatic
   Bosentan Glucuronide [periplasm] + H+ [periplasm] => Bosentan Glucuronide [cytosol] + H+ [cytosol]

296. beta-glucuronidase reaction product export Bosentan, periplasmatic
   Bosentan [cytosol] => Bosentan [periplasm]

297. Bosentan diffusion extracellular to periplasm
   Bosentan [extracellular space] <=> Bosentan [periplasm]

298. Biotin diffusion extracellular to periplasm
   Biotin [extracellular space] <=> Biotin [periplasm]

299. Biotin uptake via permease (reversible), periplasmatic
   Biotin [periplasm] <=> Biotin [cytosol]

300. butanesulfonate diffusion extracellular to periplasm
   butanesulfonate [extracellular space] <=> butanesulfonate [periplasm]

301. butanesulfonate transport via ABC system, periplasmatic
   ATP [cytosol] + butanesulfonate [periplasm] + H2O [cytosol] => ADP [cytosol] + butanesulfonate [cytosol] + H+ [cytosol] + phosphate [cytosol]

302. Benzamide transport via proton symport, periplasm
   Benzamide [periplasm] + H+ [periplasm] <=> Benzamide [cytosol] + H+ [cytosol]

303. Benzoic Acid Glucuronide diffusion extracellular to periplasm
   Benzoic Acid Glucuronide [extracellular space] <=> Benzoic Acid Glucuronide [periplasm]

304. Glucuronate transport in via proton symport Benzoic Acid Glucuronide, periplasmatic
   Benzoic Acid Glucuronide [periplasm] + H+ [periplasm] => Benzoic Acid Glucuronide [cytosol] + H+ [cytosol]

305. beta-glucuronidase reaction product export Benzoate, periplasmatic
   benzoate [cytosol] => benzoate [periplasm]

306. benzoate diffusion extracellular to periplasm
   benzoate [extracellular space] <=> benzoate [periplasm]

307. chenodeoxycholate diffusion extracellular to periplasm
   chenodeoxycholate [extracellular space] <=> chenodeoxycholate [periplasm]

308. Bile acid transport, chenodeoxycholate, periplasmatic
   chenodeoxycholate [periplasm] + H+ [periplasm] <=> chenodeoxycholate [cytosol] + H+ [cytosol]

309. calcium(2+) diffusion extracellular to periplasm, EC 3.6.3.8
   calcium(2+) [extracellular space] <=> calcium(2+) [periplasm]

310. Calcium transport via proton antiport, irreversible, periplasmatic
   calcium(2+) [periplasm] + H+ [cytosol] => calcium(2+) [cytosol] + H+ [periplasm]

311. S-carboxy ibuprofen glucuronide diffusion extracellular to periplasm
   S-carboxy ibuprofen glucuronide [extracellular space] <=> S-carboxy ibuprofen glucuronide [periplasm]

312. Glucuronate transport in via proton symport (in),S-carboxy ibuprofen glucuronide, periplasmatic
   S-carboxy ibuprofen glucuronide [periplasm] + H+ [periplasm] => S-carboxy ibuprofen glucuronide [cytosol] + H+ [cytosol]

313. beta-glucuronidase reaction product export,S-carboxy ibuprofen, periplasmatic
   S-carboxy ibuprofen [cytosol] => S-carboxy ibuprofen [periplasm]

314. S-carboxy ibuprofen diffusion extracellular to periplasm
   S-carboxy ibuprofen [extracellular space] <=> S-carboxy ibuprofen [periplasm]

315. Cob(I)alamin diffusion extracellular to periplasm
   Cob(I)alamin [extracellular space] <=> Cob(I)alamin [periplasm]

316. Cob(1)alamin transport via ABC system, periplasmatic, EC 3.6.3.33
   ATP [cytosol] + Cob(I)alamin [periplasm] + H2O [cytosol] => ADP [cytosol] + Cob(I)alamin [cytosol] + H+ [cytosol] + phosphate [cytosol]

317. Cobalamin secretion, periplasmatic
   Cob(I)alamin [cytosol] => Cob(I)alamin [periplasm]

318. Cob(II)alamin diffusion extracellular to periplasm
   Cob(II)alamin [extracellular space] <=> Cob(II)alamin [periplasm]

319. Cob(II)alamin transport via ABC system, periplasmatic
   ATP [cytosol] + Cob(II)alamin [periplasm] + H2O [cytosol] => ADP [cytosol] + Cob(II)alamin [cytosol] + H+ [cytosol] + phosphate [cytosol]

320. Carbamazepine Glucuronide diffusion extracellular to periplasm
   Carbamazepine Glucuronide [extracellular space] <=> Carbamazepine Glucuronide [periplasm]

321. Glucuronate transport in via proton symport Carbamazepine Glucuronide, periplasmatic
   Carbamazepine Glucuronide [periplasm] + H+ [periplasm] => Carbamazepine Glucuronide [cytosol] + H+ [cytosol]

322. beta-glucuronidase reaction product export Carbamazepine, periplasmatic
   Carbamazepine [cytosol] => Carbamazepine [periplasm]

323. Carbamazepine diffusion extracellular to periplasm
   Carbamazepine [extracellular space] <=> Carbamazepine [periplasm]

324. cadmium transport out via ABC system, periplasmatic
   ATP [cytosol] + Cadmium [cytosol] + H2O [cytosol] => ADP [cytosol] + Cadmium [periplasm] + H+ [cytosol] + phosphate [cytosol]

325. Cadmium diffusion extracellular to periplasm
   Cadmium [extracellular space] <=> Cadmium [periplasm]

326. CD6168 Glucuronide diffusion extracellular to periplasm
   CD6168 Glucuronide [extracellular space] <=> CD6168 Glucuronide [periplasm]

327. Glucuronate transport in via proton symport CD6168 Glucuronide, periplasmatic
   CD6168 Glucuronide [periplasm] + H+ [periplasm] => CD6168 Glucuronide [cytosol] + H+ [cytosol]

328. beta-glucuronidase reaction product export CD6168, periplasmatic
   CD6168 [cytosol] => CD6168 [periplasm]

329. CD6168 diffusion extracellular to periplasm
   CD6168 [extracellular space] <=> CD6168 [periplasm]

330. cellobiose diffusion extracellular to periplasm
   cellobiose [extracellular space] <=> cellobiose [periplasm]

331. cellobiose transport via PEPPyr PTS, periplasmatic
   cellobiose [periplasm] + Phosphoenolpyruvate [cytosol] => 6-Phospho-beta-D-glucosyl-(1,4)-D-glucose [cytosol] + Pyruvate [cytosol]

332. L-cysteinylglycine diffusion extracellular to periplasm
   L-cysteinylglycine [extracellular space] <=> L-cysteinylglycine [periplasm]

333. L-cysteinylglycine transport via ABC system, periplasmatic
   ATP [cytosol] + L-cysteinylglycine [periplasm] + H2O [cytosol] => ADP [cytosol] + L-cysteinylglycine [cytosol] + H+ [cytosol] + phosphate [cytosol]

334. Chloramphenicol 3-Glucuronide diffusion extracellular to periplasm
   Chloramphenicol 3-Glucuronide [extracellular space] <=> Chloramphenicol 3-Glucuronide [periplasm]

335. Glucuronate transport in via proton symport Chloramphenicol 3-Glucuronide, periplasmatic
   Chloramphenicol 3-Glucuronide [periplasm] + H+ [periplasm] => Chloramphenicol 3-Glucuronide [cytosol] + H+ [cytosol]

336. beta-glucuronidase reaction product export Chloramphenicol, periplasmatic
   Chloramphenicol [cytosol] => Chloramphenicol [periplasm]

337. Chloramphenicol diffusion extracellular to periplasm
   Chloramphenicol [extracellular space] <=> Chloramphenicol [periplasm]

338. Cholate diffusion extracellular to periplasm
   Cholate [extracellular space] <=> Cholate [periplasm]

339. Bile acid transport, cholate, periplasmatic
   Cholate [periplasm] + H+ [periplasm] <=> Cholate [cytosol] + H+ [cytosol]

340. Choline diffusion extracellular to periplasm
   Choline [extracellular space] <=> Choline [periplasm]

341. choline transport via proton symport, reversible, periplasmatic
   Choline [periplasm] + H+ [periplasm] <=> Choline [cytosol] + H+ [cytosol]

342. Citrate diffusion extracellular to periplasm
   Citrate [extracellular space] <=> Citrate [periplasm]

343. Citrate transport via succinate antiport, periplasmatic
   Citrate [periplasm] + Succinate [cytosol] <=> Citrate [cytosol] + Succinate [periplasm]

344. succinate transport via proton symport (2 H), periplasmatic
   2 H+ [periplasm] + Succinate [periplasm] => 2 H+ [cytosol] + Succinate [cytosol]

345. Succinate transport via diffusion, periplasmatic
   Succinate [cytosol] <=> Succinate [periplasm]

346. Succintate transport via proton symport (3 H), periplasmatic
   3 H+ [periplasm] + Succinate [periplasm] => 3 H+ [cytosol] + Succinate [cytosol]

347. Succinate diffusion extracellular to periplasm
   Succinate [extracellular space] <=> Succinate [periplasm]

348. Carboxycelecoxib Glucuronide diffusion extracellular to periplasm
   Carboxycelecoxib Glucuronide [extracellular space] <=> Carboxycelecoxib Glucuronide [periplasm]

349. Glucuronate transport in via proton symport Carboxycelecoxib Glucuronide, periplasmatic
   Carboxycelecoxib Glucuronide [periplasm] + H+ [periplasm] => Carboxycelecoxib Glucuronide [cytosol] + H+ [cytosol]

350. beta-glucuronidase reaction product export Carboxycelecoxib, periplasmatic
   Carboxycelecoxib [cytosol] => Carboxycelecoxib [periplasm]

351. Carboxycelecoxib diffusion extracellular to periplasm
   Carboxycelecoxib [extracellular space] <=> Carboxycelecoxib [periplasm]

352. Celecoxib Glucuronide diffusion extracellular to periplasm
   Celecoxib Glucuronide [extracellular space] <=> Celecoxib Glucuronide [periplasm]

353. Glucuronate transport in via proton symport Celecoxib Glucuronide, periplasmatic
   Celecoxib Glucuronide [periplasm] + H+ [periplasm] => Celecoxib Glucuronide [cytosol] + H+ [cytosol]

354. beta-glucuronidase reaction product export Celecoxib, periplasmatic
   Celecoxib [cytosol] => Celecoxib [periplasm]

355. Celecoxib diffusion extracellular to periplasm
   Celecoxib [extracellular space] <=> Celecoxib [periplasm]

356. beta-glucuronidase reaction product export Clopidogrel Carboxylic Acid, periplasmatic
   Clopidogrel Carboxylic Acid [cytosol] => Clopidogrel Carboxylic Acid [periplasm]

357. Clopidogrel Carboxylic Acid diffusion extracellular to periplasm
   Clopidogrel Carboxylic Acid [extracellular space] <=> Clopidogrel Carboxylic Acid [periplasm]

358. Clopidogrel Acyl-Beta-D-Glucuronide diffusion extracellular to periplasm
   Clopidogrel Acyl-Beta-D-Glucuronide [extracellular space] <=> Clopidogrel Acyl-Beta-D-Glucuronide [periplasm]

359. Glucuronate transport in via proton symport Clopidogrel Acyl-Beta-D-Glucuronide, periplasmatic
   Clopidogrel Acyl-Beta-D-Glucuronide [periplasm] + H+ [periplasm] => Clopidogrel Acyl-Beta-D-Glucuronide [cytosol] + H+ [cytosol]

360. Chloride diffusion extracellular to periplasm
   Chloride [extracellular space] <=> Chloride [periplasm]

361. Major Facilitator(MFS) TCDB:2.A.1.14.6, periplasmatic
   Chloride [periplasm] <=> Chloride [cytosol]

362. carbon dioxide diffusion extracellular to periplasm
   CO2 [extracellular space] <=> CO2 [periplasm]

363. CO2 Transporter via Diffusion, periplasmatic
   CO2 [periplasm] <=> CO2 [cytosol]

364. Co2+ diffusion extracellular to periplasm
   Co2+ [extracellular space] <=> Co2+ [periplasm]

365. cobalt transport in/out via permease (no H+), periplasmatic
   Co2+ [cytosol] <=> Co2+ [periplasm]

366. L-Carnitine diffusion extracellular to periplasm
   L-Carnitine [extracellular space] <=> L-Carnitine [periplasm]

367. Carnitine/butyrobetaine antiporter, periplasmatic
   L-Carnitine [periplasm] + gamma-butyrobetaine [cytosol] <=> L-Carnitine [cytosol] + gamma-butyrobetaine [periplasm]

368. gamma-butyrobetaine diffusion extracellular to periplasm
   gamma-butyrobetaine [extracellular space] <=> gamma-butyrobetaine [periplasm]

369. beta-glucuronidase reaction product export cerivastatin-M1, periplasmatic
   cerivastatin-M1 [cytosol] => cerivastatin-M1 [periplasm]

370. cerivastatin-M1 diffusion extracellular to periplasm
   cerivastatin-M1 [extracellular space] <=> cerivastatin-M1 [periplasm]

371. beta-glucuronidase reaction product export cerivastatin-M23, periplasmatic
   cerivastatin-M23 [cytosol] => cerivastatin-M23 [periplasm]

372. cerivastatin-M23 diffusion extracellular to periplasm
   cerivastatin-M23 [extracellular space] <=> cerivastatin-M23 [periplasm]

373. cytosine diffusion extracellular to periplasm
   cytosine [extracellular space] <=> cytosine [periplasm]

374. cytosine transport in via proton symport, periplasmatic
   cytosine [periplasm] + H+ [periplasm] => cytosine [cytosol] + H+ [cytosol]

375. crotonobetaine diffusion extracellular to periplasm
   crotonobetaine [extracellular space] <=> crotonobetaine [periplasm]

376. Crotonobetaine transport, periplasmatic
   crotonobetaine [cytosol] => crotonobetaine [periplasm]

377. Cu2+ diffusion extracellular to periplasm
   Cu2+ [extracellular space] <=> Cu2+ [periplasm]

378. Copper transport via ABC system, periplasmatic
   ATP [cytosol] + Cu2+ [periplasm] + H2O [cytosol] => ADP [cytosol] + Cu2+ [cytosol] + H+ [cytosol] + phosphate [cytosol]

379. Copper export via ATPase, periplasmatic
   ATP [cytosol] + Cu2+ [cytosol] + H2O [cytosol] => ADP [cytosol] + Cu2+ [periplasm] + H+ [cytosol] + phosphate [cytosol]

380. cerivastatin-M1-glucuronide diffusion extracellular to periplasm
   cerivastatin-M1-glucuronide [extracellular space] <=> cerivastatin-M1-glucuronide [periplasm]

381. Glucuronate transport in via proton symport cerivastatin-M1-glucuronide, periplasmatic
   cerivastatin-M1-glucuronide [periplasm] + H+ [periplasm] => cerivastatin-M1-glucuronide [cytosol] + H+ [cytosol]

382. cerivastatin-M23-glucuronide diffusion extracellular to periplasm
   cerivastatin-M23-glucuronide [extracellular space] <=> cerivastatin-M23-glucuronide [periplasm]

383. Glucuronate transport in via proton symport cerivastatin-M23-glucuronide, periplasmatic
   cerivastatin-M23-glucuronide [periplasm] + H+ [periplasm] => cerivastatin-M23-glucuronide [cytosol] + H+ [cytosol]

384. Cyanate diffusion extracellular to periplasm
   Cyanate [extracellular space] <=> Cyanate [periplasm]

385. Cyanate transport via proton symport, periplasmatic
   Cyanate [periplasm] + H+ [periplasm] => Cyanate [cytosol] + H+ [cytosol]

386. Cytidine diffusion extracellular to periplasm
   Cytidine [extracellular space] <=> Cytidine [periplasm]

387. cytidine transport in via proton symport, periplasmatic
   Cytidine [periplasm] + H+ [periplasm] => Cytidine [cytosol] + H+ [cytosol]

388. Cytidine Transport in via Sodium Symport, periplasmatic
   Cytidine [periplasm] + Sodium [periplasm] => Cytidine [cytosol] + Sodium [cytosol]

389. Clonazepam diffusion extracellular to periplasm
   Clonazepam [extracellular space] <=> Clonazepam [periplasm]

390. Deaminated Amiodarone Glucuronide (M14) diffusion extracellular to periplasm
   Deaminated Amiodarone Glucuronide (M14) [extracellular space] <=> Deaminated Amiodarone Glucuronide (M14) [periplasm]

391. Glucuronate transport in via proton symport Deaminated Amiodarone Glucuronide (M14), periplasmatic
   Deaminated Amiodarone Glucuronide (M14) [periplasm] + H+ [periplasm] => Deaminated Amiodarone Glucuronide (M14) [cytosol] + H+ [cytosol]

392. beta-glucuronidase reaction product export Deaminated Amiodarone (M5), periplasmatic
   Deaminated Amiodarone (M5) [cytosol] => Deaminated Amiodarone (M5) [periplasm]

393. Deaminated Amiodarone (M5) diffusion extracellular to periplasm
   Deaminated Amiodarone (M5) [extracellular space] <=> Deaminated Amiodarone (M5) [periplasm]

394. 2-deoxyadenosine diffusion extracellular to periplasm
   2-deoxyadenosine [extracellular space] <=> 2-deoxyadenosine [periplasm]

395. deoxyadenosine transport in via proton symport reversible, periplasmatic
   2-deoxyadenosine [periplasm] + H+ [periplasm] <=> 2-deoxyadenosine [cytosol] + H+ [cytosol]

396. Diclofenac Acyl Glucuronide diffusion extracellular to periplasm
   Diclofenac Acyl Glucuronide [extracellular space] <=> Diclofenac Acyl Glucuronide [periplasm]

397. Glucuronate transport in via proton symport Diclofenac Acyl Glucuronide, periplasmatic
   Diclofenac Acyl Glucuronide [periplasm] + H+ [periplasm] => Diclofenac Acyl Glucuronide [cytosol] + H+ [cytosol]

398. beta-glucuronidase reaction product export Diclofenac, periplasmatic
   Diclofenac [cytosol] => Diclofenac [periplasm]

399. Diclofenac diffusion extracellular to periplasm
   Diclofenac [extracellular space] <=> Diclofenac [periplasm]

400. Deoxycytidine diffusion extracellular to periplasm
   Deoxycytidine [extracellular space] <=> Deoxycytidine [periplasm]

401. deoxycytidine transport in via proton symport reversible, periplasmatic
   Deoxycytidine [periplasm] + H+ [periplasm] <=> Deoxycytidine [cytosol] + H+ [cytosol]

402. Di-N-Desethylamiodarone Glucuronide Conjugate (DDEA_Glc)  diffusion extracellular to periplasm
   Di-N-Desethylamiodarone Glucuronide Conjugate (DDEA_Glc) [extracellular space] <=> Di-N-Desethylamiodarone Glucuronide Conjugate (DDEA_Glc) [periplasm]

403. Glucuronate transport in via proton symport Di-N-Desethylamiodarone Glucuronide Conjugate (DDEA_Glc), periplasmatic
   Di-N-Desethylamiodarone Glucuronide Conjugate (DDEA_Glc) [periplasm] + H+ [periplasm] => Di-N-Desethylamiodarone Glucuronide Conjugate (DDEA_Glc) [cytosol] + H+ [cytosol]

404. beta-glucuronidase reaction product export Di-N-Desethylamiodarone (DDEA), periplasmatic
   Di-N-Desethylamiodarone (DDEA) [cytosol] => Di-N-Desethylamiodarone (DDEA) [periplasm]

405. Di-N-Desethylamiodarone (DDEA)  diffusion extracellular to periplasm
   Di-N-Desethylamiodarone (DDEA) [extracellular space] <=> Di-N-Desethylamiodarone (DDEA) [periplasm]

406. Desmethylastemozole Glucuronide diffusion extracellular to periplasm
   Desmethylastemozole Glucuronide [extracellular space] <=> Desmethylastemozole Glucuronide [periplasm]

407. Glucuronate transport in via proton symport Desmethylastemozole Glucuronide, periplasmatic
   Desmethylastemozole Glucuronide [periplasm] + H+ [periplasm] => Desmethylastemozole Glucuronide [cytosol] + H+ [cytosol]

408. beta-glucuronidase reaction product export Desmethylastemizole, periplasmatic
   Desmethylastemizole [cytosol] => Desmethylastemizole [periplasm]

409. Desmethylastemizole diffusion extracellular to periplasm
   Desmethylastemizole [extracellular space] <=> Desmethylastemizole [periplasm]

410. Gemcitabine diffusion extracellular to periplasm
   Gemcitabine [extracellular space] <=> Gemcitabine [periplasm]

411. Cytidine Deaminase (Gemcitabine), periplasmatic
   Gemcitabine + H2O + H+ => 2,2-Difluorodeoxyuridine + Ammonium  (periplasm)

412. 2,2-Difluorodeoxyuridine diffusion extracellular to periplasm
   2,2-Difluorodeoxyuridine [extracellular space] <=> 2,2-Difluorodeoxyuridine [periplasm]

413. Deoxyguanosine diffusion extracellular to periplasm
   Deoxyguanosine [extracellular space] <=> Deoxyguanosine [periplasm]

414. deoxyguanosine transport in via proton symport, periplasmatic
   Deoxyguanosine [periplasm] + H+ [periplasm] => Deoxyguanosine [cytosol] + H+ [cytosol]

415. 5,6-Dihydro-5-fluorouracil diffusion extracellular to periplasm
   5,6-Dihydro-5-fluorouracil [extracellular space] <=> 5,6-Dihydro-5-fluorouracil [periplasm]

416. 5,6-Dihydro 5-Fluoro Uracil Transport via Faciliated Diffusion, periplasmatic
   5,6-Dihydro-5-fluorouracil [periplasm] <=> 5,6-Dihydro-5-fluorouracil [cytosol]

417. 2,3-dihydroxicinnamic acid diffusion extracellular to periplasm
   2,3-dihydroxicinnamic acid [extracellular space] <=> 2,3-dihydroxicinnamic acid [periplasm]

418. 2,3-dihydroxicinnamic acid transport in via proton symport reversible, periplasmatic
   2,3-dihydroxicinnamic acid [periplasm] + H+ [periplasm] <=> 2,3-dihydroxicinnamic acid [cytosol] + H+ [cytosol]

419. 3-(2,3-Dihydroxyphenyl)propanoate diffusion extracellular to periplasm
   3-(2,3-Dihydroxyphenyl)propanoate [extracellular space] <=> 3-(2,3-Dihydroxyphenyl)propanoate [periplasm]

420. 3-(2,3-Dihydroxyphenyl)propanoate transport in via proton symport reversible, periplasmatic
   3-(2,3-Dihydroxyphenyl)propanoate [periplasm] + H+ [periplasm] <=> 3-(2,3-Dihydroxyphenyl)propanoate [cytosol] + H+ [cytosol]

421. Digoxin 16-Glucuronide diffusion extracellular to periplasm
   Digoxin 16-Glucuronide [extracellular space] <=> Digoxin 16-Glucuronide [periplasm]

422. Glucuronate transport in via proton symport Digoxin 16-Glucuronide, periplasmatic
   Digoxin 16-Glucuronide [periplasm] + H+ [periplasm] => Digoxin 16-Glucuronide [cytosol] + H+ [cytosol]

423. beta-glucuronidase reaction product export Digoxin, periplasmatic
   Digoxin [cytosol] => Digoxin [periplasm]

424. Digoxin diffusion extracellular to periplasm
   Digoxin [extracellular space] <=> Digoxin [periplasm]

425. Deoxyinosine diffusion extracellular to periplasm
   Deoxyinosine [extracellular space] <=> Deoxyinosine [periplasm]

426. deoxyinosine transport in via proton symport, periplasmatic
   Deoxyinosine [periplasm] + H+ [periplasm] => Deoxyinosine [cytosol] + H+ [cytosol]

427. Deleobuvir Glucuronide diffusion extracellular to periplasm
   Deleobuvir Glucuronide [extracellular space] <=> Deleobuvir Glucuronide [periplasm]

428. Glucuronate transport in via proton symport Deleobuvir Glucuronide, periplasmatic
   Deleobuvir Glucuronide [periplasm] + H+ [periplasm] => Deleobuvir Glucuronide [cytosol] + H+ [cytosol]

429. beta-glucuronidase reaction product export Deleobuvir, periplasmatic
   Deleobuvir [cytosol] => Deleobuvir [periplasm]

430. Deleobuvir diffusion extracellular to periplasm
   Deleobuvir [extracellular space] <=> Deleobuvir [periplasm]

431. Dimethylamine diffusion extracellular to periplasm
   Dimethylamine [extracellular space] <=> Dimethylamine [periplasm]

432. Dimethylamine transport via proton symport, reversible, periplasmatic
   Dimethylamine [periplasm] + H+ [periplasm] <=> Dimethylamine [cytosol] + H+ [cytosol]

433. Dimethyl sulfoxide diffusion extracellular to periplasm
   Dimethyl sulfoxide [extracellular space] <=> Dimethyl sulfoxide [periplasm]

434. Dimethyl sulfide diffusion extracellular to periplasm
   Dimethyl sulfide [extracellular space] <=> Dimethyl sulfide [periplasm]

435. beta-glucuronidase reaction product export 5-O-Desmethyl Donepezil, periplasmatic
   5-O-Desmethyl Donepezil [cytosol] => 5-O-Desmethyl Donepezil [periplasm]

436. 5-O-Desmethyl Donepezil diffusion extracellular to periplasm
   5-O-Desmethyl Donepezil [extracellular space] <=> 5-O-Desmethyl Donepezil [periplasm]

437. beta-glucuronidase reaction product export 6-O-Desmethyldonepezil, periplasmatic
   6-O-Desmethyldonepezil [cytosol] => 6-O-Desmethyldonepezil [periplasm]

438. 6-O-Desmethyldonepezil diffusion extracellular to periplasm
   6-O-Desmethyldonepezil [extracellular space] <=> 6-O-Desmethyldonepezil [periplasm]

439. Donepezil Metabolite M11 diffusion extracellular to periplasm
   Donepezil Metabolite M11 [extracellular space] <=> Donepezil Metabolite M11 [periplasm]

440. Glucuronate transport in via proton symport Donepezil Metabolite M11, periplasmatic
   Donepezil Metabolite M11 [periplasm] + H+ [periplasm] => Donepezil Metabolite M11 [cytosol] + H+ [cytosol]

441. Donepezil Metabolite M12 diffusion extracellular to periplasm
   Donepezil Metabolite M12 [extracellular space] <=> Donepezil Metabolite M12 [periplasm]

442. Glucuronate transport in via proton symport Donepezil Metabolite M12, periplasmatic
   Donepezil Metabolite M12 [periplasm] + H+ [periplasm] => Donepezil Metabolite M12 [cytosol] + H+ [cytosol]

443. Donepezil Metabolite M13 diffusion extracellular to periplasm
   Donepezil Metabolite M13 [extracellular space] <=> Donepezil Metabolite M13 [periplasm]

444. Glucuronate transport in via proton symport Donepezil Metabolite M13, periplasmatic
   Donepezil Metabolite M13 [periplasm] + H+ [periplasm] => Donepezil Metabolite M13 [cytosol] + H+ [cytosol]

445. Donepezil Metabolite M14 diffusion extracellular to periplasm
   Donepezil Metabolite M14 [extracellular space] <=> Donepezil Metabolite M14 [periplasm]

446. Glucuronate transport in via proton symport Donepezil Metabolite M14, periplasmatic
   Donepezil Metabolite M14 [periplasm] + H+ [periplasm] => Donepezil Metabolite M14 [cytosol] + H+ [cytosol]

447. beta-glucuronidase reaction product export Donepezil Metabolite M9, periplasmatic
   Donepezil Metabolite M9 [cytosol] => Donepezil Metabolite M9 [periplasm]

448. Donepezil Metabolite M9 diffusion extracellular to periplasm
   Donepezil Metabolite M9 [extracellular space] <=> Donepezil Metabolite M9 [periplasm]

449. Etravarine Dihydroxylated Glucuronide diffusion extracellular to periplasm
   Etravarine Dihydroxylated Glucuronide [extracellular space] <=> Etravarine Dihydroxylated Glucuronide [periplasm]

450. Glucuronate transport in via proton symport Etravarine Dihydroxylated Glucuronide, periplasmatic
   Etravarine Dihydroxylated Glucuronide [periplasm] + H+ [periplasm] => Etravarine Dihydroxylated Glucuronide [cytosol] + H+ [cytosol]

Subsystem: Transport, periplasmatic